Putida (Unsaif/metabolic_modelling_advancements): Central Metabolism
Organism: Pseudomonas putida KT2440
4 reactions and 7 genes.
The model file names no subsystems; reactions are grouped by the subsystem or pathway that their identifiers have in BiGG, VMH, KEGG or MetaCyc, so a group may be only a fragment of its pathway.

- FAD + Glycerol 3-phosphate -> Dihydroxyacetone phosphate + FADH2 in the cytosol. Glycerol-3-phosphate dehydrogenase (FAD) (EC 1.1.99.5), encoded by NP_743234.1 or NP_747034.1.
- H+ + NADPH + Succinic semialdehyde <-> Gamma-hydroxybutyrate + NADP+ in the cytosol. Gamma-hydroxybutyrate dehydrogenase (NADPH) (EC 1.1.1.-, 1.1.1.), encoded by NP_744942.1.
- Myo-Inositol + NAD+ -> H+ + NADH + 2-Inosose in the cytosol. Inositol 2-dehydrogenase (EC 1.1.1.18), encoded by NP_744746.1.
- Acetoacetate + Succinyl-CoA -> Acetoacetyl-CoA + Succinate in the cytosol. 3-oxoacid CoA-transferase (Succinyl-CoA: acetoacetate) (EC 2.8.3.5), encoded by NP_747367.2 or (NP_745266.1 and NP_745267.1).